GCA_900447045.1 (dienerlab/2026_strain_course): UDP-alpha-D-galactose biosynthesis
Organism: an organism or community that the file does not name
3 reactions and 2 genes.

reaction | equation | compartment | EC | gene rule | PMID
rxn00214_c0: UDPglucose 4-epimerase | UDP-glucose <-> UDP-galactose | cytosol | 5.1.3.2 | UAWH01000005_1_132 or UAWH01000005_1_734 | -
rxn00295_c0: UDP-N-acetyl-D-glucosamine 4-epimerase | UDP-N-acetylglucosamine <-> UDP-N-acetyl-D-galactosamine | cytosol | 5.1.3.7 | UAWH01000005_1_132 or UAWH01000005_1_734 | -
rxn02138_c0: dTDPglucose 4-epimerase | dTDPglucose <-> dTDP-galactose | cytosol | 5.1.3.2 | UAWH01000005_1_132 or UAWH01000005_1_734 | -